Cardiolipin Biosynthesis CL(13:0/a-15:0/16:0/i-21:0) (SMP0196463, PW198156)

Organism: Homo sapiens
Category: Metabolite Pathway / Metabolic

Summary:
Cardiolipin (CL) is an important component of the inner mitochondrial membrane where it constitutes about 20% of the total lipid composition. It is essential for the optimal function of numerous enzymes that are involved in mitochondrial energy metabolism (Wikipedia). Cardiolipin biosynthesis occurs mainly in the mitochondria, but there also exists an alternative synthesis route for CDP-diacylglycerol that takes place in the endoplasmic reticulum. This second route may supplement this pathway. All membrane-localized enzymes are coloured dark green in the image. First, dihydroxyacetone phosphate (or glycerone phosphate) from glycolysis is used by the cytosolic enzyme glycerol-3-phosphate dehydrogenase [NAD(+)] to synthesize sn-glycerol 3-phosphate. Second, the mitochondrial outer membrane enzyme glycerol-3-phosphate acyltransferase esterifies an acyl-group to the sn-1 position of sn-glycerol 3-phosphate to form 1-acyl-sn-glycerol 3-phosphate (lysophosphatidic acid or LPA). Third, the enzyme 1-acyl-sn-glycerol-3-phosphate acyltransferase converts LPA into phosphatidic acid (PA or 1,2-diacyl-sn-glycerol 3-phosphate) by esterifying an acyl-group to the sn-2 position of the glycerol backbone. PA is then transferred to the inner mitochondrial membrane to continue cardiolipin synthesis. Fourth, magnesium-dependent phosphatidate cytidylyltransferase catalyzes the conversion of PA into CDP-diacylglycerol. Fifth, CDP-diacylglycerol--glycerol-3-phosphate 3-phosphatidyltransferase synthesizes phosphatidylglycerophosphate (PGP). Sixth, phosphatidylglycerophosphatase and protein-tyrosine phosphatase dephosphorylates PGP to form phosphatidylglycerol (PG). Last, cardiolipin synthase catalyzes the synthesis of cardiolipin by transferring a phosphatidyl group from a second CDP-diacylglycerol to PG. It requires a divalent metal cation cofactor.

Reactions among these elements:
1. Dihydroxyacetone phosphate + NADH => Glycerol 3-phosphate + NAD; catalyst: Glycerol-3-phosphate dehydrogenase [NAD(+)], cytoplasmic (GPD1)

Proteins:
Glycerol-3-phosphate dehydrogenase [NAD(+)], cytoplasmic (GPD1, P21695); 1-Acyl-sn-glycerol-3-phosphate acyltransferase epsilon (AGPAT5, Q9NUQ2); Phosphatidate cytidylyltransferase 2 (CDS2, O95674); CDP-diacylglycerol--glycerol-3-phosphate 3-phosphatidyltransferase, mitochondrial (PGS1, Q32NB8); Phosphatidylglycerophosphatase and protein-tyrosine phosphatase 1 (PTPMT1, Q8WUK0); Cardiolipin synthase (CRLS1, Q9UJA2); Glycerol-3-phosphate acyltransferase

Genes in the diagram:
GPAM

Metabolites:
Anteisopentadecanoyl-CoA; Coenzyme A; Cytidine monophosphate; Cytidine triphosphate; Dihydroxyacetone phosphate; Glycerol 3-phosphate; Hydrogen Ion; NAD; NADH; PG(16:0/16:0); Phosphate; Pyrophosphate; Tridecanoyl-CoA; Water

References:
PMID 16678169, PMID 21173190, PMID 22409430, PMID 18238778, PMID 16460752, PMID 24549054, PMID 7772607, PMID 14702039, PMID 17974005